Cardiolipin Biosynthesis CL(10:0/13:0/15:0/18:0) (SMP0598853)

Organism: Rattus norvegicus
Category: Metabolite Pathway / Metabolic
Propagated by homology from SMP0177019

Summary:
Cardiolipin (CL) is an important component of the inner mitochondrial membrane where it constitutes about 20% of the total lipid composition. It is essential for the optimal function of numerous enzymes that are involved in mitochondrial energy metabolism (Wikipedia). Cardiolipin biosynthesis occurs mainly in the mitochondria, but there also exists an alternative synthesis route for CDP-diacylglycerol that takes place in the endoplasmic reticulum. This second route may supplement this pathway. All membrane-localized enzymes are coloured dark green in the image. First, dihydroxyacetone phosphate (or glycerone phosphate) from glycolysis is used by the cytosolic enzyme glycerol-3-phosphate dehydrogenase [NAD(+)] to synthesize sn-glycerol 3-phosphate. Second, the mitochondrial outer membrane enzyme glycerol-3-phosphate acyltransferase esterifies an acyl-group to the sn-1 position of sn-glycerol 3-phosphate to form 1-acyl-sn-glycerol 3-phosphate (lysophosphatidic acid or LPA). Third, the enzyme 1-acyl-sn-glycerol-3-phosphate acyltransferase converts LPA into phosphatidic acid (PA or 1,2-diacyl-sn-glycerol 3-phosphate) by esterifying an acyl-group to the sn-2 position of the glycerol backbone. PA is then transferred to the inner mitochondrial membrane to continue cardiolipin synthesis. Fourth, magnesium-dependent phosphatidate cytidylyltransferase catalyzes the conversion of PA into CDP-diacylglycerol. Fifth, CDP-diacylglycerol--glycerol-3-phosphate 3-phosphatidyltransferase synthesizes phosphatidylglycerophosphate (PGP). Sixth, phosphatidylglycerophosphatase and protein-tyrosine phosphatase dephosphorylates PGP to form phosphatidylglycerol (PG). Last, cardiolipin synthase catalyzes the synthesis of cardiolipin by transferring a phosphatidyl group from a second CDP-diacylglycerol to PG. It requires a divalent metal cation cofactor.

References:
PMID 15057822, PMID 22673903, PMID 15489334, PMID 15632090